Lactobacillus crispatus strain UMNLC4 (Tjmoutinho/Lactobacillus): Thiamine metabolism
Organism: Lactobacillus crispatus
6 reactions and 6 genes.
The model file names no subsystems; reactions are grouped by the subsystem or pathway that their identifiers have in BiGG, VMH, KEGG or MetaCyc, so a group may be only a fragment of its pathway.

- ATP + Thiamin ⇌ AMP + TPP + H+ in the cytosol. ATP:thiamine diphosphotransferase (EC 2.7.6.2), encoded by 47770__SBML_DOTESBML_DOT__peg_._1069.
- ATP + H+ + Thiamine phosphate ⇌ ADP + TPP in the cytosol. ATP:thiamin-phosphate phosphotransferase (EC 2.7.4.16), encoded by 47770__SBML_DOTESBML_DOT__peg_._456.
- H2O + Thiamin → H+ + Toxopyrimidine + 4-Methyl-5--2-hydroxyethyl-thiazole in the cytosol. Thiamin hydrolase (EC 3.5.99.2), encoded by 47770__SBML_DOTESBML_DOT__peg_._922.
- ATP + Toxopyrimidine ⇌ ADP + H+ + 4-Amino-5-phosphomethyl-2-methylpyrimidine in the cytosol. ATP:4-amino-5-hydroxymethyl-2-methylpyrimidine 5-phosphotransferase (EC 2.7.1.49), encoded by 47770__SBML_DOTESBML_DOT__peg_._700.
- ATP + H+ + 4-Amino-5-phosphomethyl-2-methylpyrimidine ⇌ ADP + 4-Amino-2-methyl-5-diphosphomethylpyrimidine in the cytosol. ATP:4-amino-2-methyl-5-phosphomethylpyrimidine phosphotransferase (EC 2.7.4.7), encoded by 47770__SBML_DOTESBML_DOT__peg_._700.
- Pyruvate + H+ + Glyceraldehyde3-phosphate → CO2 + 1-deoxy-D-xylulose5-phosphate in the cytosol. 1-Deoxy-D-xylulose-5-phosphate pyruvate-lyase (carboxylating) (EC 2.2.1.7), encoded by 47770__SBML_DOTESBML_DOT__peg_._1702 or 47770__SBML_DOTESBML_DOT__peg_._244.

Genes: 47770__SBML_DOTESBML_DOT__peg_._700, 47770__SBML_DOTESBML_DOT__peg_._1069, 47770__SBML_DOTESBML_DOT__peg_._922, 47770__SBML_DOTESBML_DOT__peg_._1702, 47770__SBML_DOTESBML_DOT__peg_._244, 47770__SBML_DOTESBML_DOT__peg_._456